Cardiolipin Biosynthesis CL(20:2(11Z,14Z)/16:1(9Z)/18:2(9Z,12Z)/20:4(5Z,8Z,11Z,14Z)) (SMP0220885)

Organism: Homo sapiens
Category: Metabolite Pathway / Metabolic

Summary
Cardiolipin (CL) is an important component of the inner mitochondrial membrane where it constitutes about 20% of the total lipid composition. It is essential for the optimal function of numerous enzymes that are involved in mitochondrial energy metabolism (Wikipedia). Cardiolipin biosynthesis occurs mainly in the mitochondria, but there also exists an alternative synthesis route for CDP-diacylglycerol that takes place in the endoplasmic reticulum. This second route may supplement this pathway. All membrane-localized enzymes are coloured dark green in the image. First, dihydroxyacetone phosphate (or glycerone phosphate) from glycolysis is used by the cytosolic enzyme glycerol-3-phosphate dehydrogenase [NAD(+)] to synthesize sn-glycerol 3-phosphate. Second, the mitochondrial outer membrane enzyme glycerol-3-phosphate acyltransferase esterifies an acyl-group to the sn-1 position of sn-glycerol 3-phosphate to form 1-acyl-sn-glycerol 3-phosphate (lysophosphatidic acid or LPA). Third, the enzyme 1-acyl-sn-glycerol-3-phosphate acyltransferase converts LPA into phosphatidic acid (PA or 1,2-diacyl-sn-glycerol 3-phosphate) by esterifying an acyl-group to the sn-2 position of the glycerol backbone. PA is then transferred to the inner mitochondrial membrane to continue cardiolipin synthesis. Fourth, magnesium-dependent phosphatidate cytidylyltransferase catalyzes the conversion of PA into CDP-diacylglycerol. Fifth, CDP-diacylglycerol--glycerol-3-phosphate 3-phosphatidyltransferase synthesizes phosphatidylglycerophosphate (PGP). Sixth, phosphatidylglycerophosphatase and protein-tyrosine phosphatase dephosphorylates PGP to form phosphatidylglycerol (PG). Last, cardiolipin synthase catalyzes the synthesis of cardiolipin by transferring a phosphatidyl group from a second CDP-diacylglycerol to PG. It requires a divalent metal cation cofactor.

Reactions among these elements
1. Dihydroxyacetone phosphate + NADH => Glycerol 3-phosphate + NAD; enzyme: Glycerol-3-phosphate dehydrogenase [NAD(+)], cytoplasmic (GPD1)
2. Eicosadienoyl-CoA + Glycerol 3-phosphate => Coenzyme A + LysoPA(20:2(11Z,14Z)/0:0); enzyme: Glycerol-3-phosphate acyltransferase (GPAM)

Proteins
Glycerol-3-phosphate dehydrogenase [NAD(+)], cytoplasmic (GPD1, P21695); 1-Acyl-sn-glycerol-3-phosphate acyltransferase epsilon (AGPAT5, Q9NUQ2); Phosphatidate cytidylyltransferase 2 (CDS2, O95674); CDP-diacylglycerol--glycerol-3-phosphate 3-phosphatidyltransferase, mitochondrial (PGS1, Q32NB8); Phosphatidylglycerophosphatase and protein-tyrosine phosphatase 1 (PTPMT1, Q8WUK0); Cardiolipin synthase (CRLS1, Q9UJA2); Glycerol-3-phosphate acyltransferase

Genes in the diagram
GPAM

Metabolites
CDP-DG(18:2(9Z,12Z)/20:4(5Z,8Z,11Z,14Z)); Coenzyme A; Cytidine monophosphate; Cytidine triphosphate; Dihydroxyacetone phosphate; Eicosadienoyl-CoA; Glycerol 3-phosphate; Hydrogen Ion; LysoPA(20:2(11Z,14Z)/0:0); NAD; NADH; PA(20:2(11Z,14Z)/16:1(9Z)); Palmitoleyl-CoA; PG(16:0/16:0); Phosphate; Pyrophosphate; Water

References
PMID 16678169, PMID 21173190, PMID 22409430, PMID 16460752, PMID 24549054, PMID 7772607, PMID 14702039, PMID 17974005